Vitamin B6 metabolism in an organism or community that the file does not name
Subsystem of S24_minglc_871_04-11-2021 (andreas-wagner-uzh/community-assembly-2022), a genome-scale metabolic model of an organism or community that the file does not name. It holds 3 reactions.
The model file names no subsystems; reactions are grouped by the subsystem or pathway that their identifiers have in BiGG, VMH, KEGG or MetaCyc, so a group may be only a fragment of its pathway.

- Pyruvate + pydam ⇌ L-Alanine + pydx in the cytosol. Pyridoxamine:pyruvate aminotransferase, no gene assigned.
- 2-Oxoglutarate + pydam ⇌ glu-D + pydx in the cytosol. pyridoxamine:2-oxoglutarate aminotransferase, no gene assigned.
- dxyl5p + 3-Amino-2-oxopropyl phosphate → 2 H2O + Phosphate + pdx5p in the cytosol. pyridoxine 5'-phosphate synthase, no gene assigned.